Transport, extracellular in Clostridium ramosum VPI 0427 DSM 1402
Subsystem of AGORA2 Clostridium ramosum VPI 0427 DSM 1402, a genome-scale metabolic model of Clostridium ramosum VPI 0427 DSM 1402, version 2.01. It holds 116 reactions and 164 genes.

1. Acetaldehyde Reversible Transport
   Acetaldehyde [extracellular space] ⇌ Acetaldehyde [cytosol]

2. N-Acetyl-D-glucosamine transport via PEP:Pyr PTS, EC 2.7.1.69
   N-acetyl-D-glucosamine [extracellular space] + Phosphoenolpyruvate [cytosol] → N-acetyl-D-glucosamine 6-phosphate(2-) [cytosol] + Pyruvate [cytosol]
   Genes: (445974.6.peg.1042 and 445974.6.peg.1945 and 445974.6.peg.2453) or (445974.6.peg.1200 and 445974.6.peg.1945 and 445974.6.peg.2453)

3. Transport of Pyruvate Reversible via Proton Symport
   H+ [extracellular space] + Pyruvate [extracellular space] ⇌ H+ [cytosol] + Pyruvate [cytosol]

4. acetate transporter
   Acetate [extracellular space] ⇌ Acetate [cytosol]

5. Adenosylcobalamin transport via ABC system
   Adenosylcobalamin [extracellular space] + ATP [cytosol] + H2O [cytosol] → Adenosylcobalamin [cytosol] + ADP [cytosol] + H+ [cytosol] + phosphate [cytosol]
   Genes: 445974.6.1029_59.peg or 445974.6.1031_58.peg

6. L-alanyl-L-aspartate transport via ABC system
   L-alanyl-L-aspartate [extracellular space] + ATP [cytosol] + H2O [cytosol] → ADP [cytosol] + L-alanyl-L-aspartate [cytosol] + H+ [cytosol] + phosphate [cytosol]
   Genes: 445974.6.peg.258 and 445974.6.peg.259 and 445974.6.peg.260 and 445974.6.peg.261

7. L-alanyl-L-glutamine transport via ABC system
   L-alanyl-L-glutamine [extracellular space] + ATP [cytosol] + H2O [cytosol] → ADP [cytosol] + L-alanyl-L-glutamine [cytosol] + H+ [cytosol] + phosphate [cytosol]
   Genes: 445974.6.peg.258 and 445974.6.peg.259 and 445974.6.peg.260 and 445974.6.peg.261

8. L-alanyl-L-glutamate transport via ABC system
   L-alanyl-L-glutamate [extracellular space] + ATP [cytosol] + H2O [cytosol] → ADP [cytosol] + L-alanyl-L-glutamate [cytosol] + H+ [cytosol] + phosphate [cytosol]
   Genes: 445974.6.peg.258 and 445974.6.peg.259 and 445974.6.peg.260 and 445974.6.peg.261

9. L-alanylglycine transport via ABC system
   L-alanylglycine [extracellular space] + ATP [cytosol] + H2O [cytosol] → ADP [cytosol] + L-alanylglycine [cytosol] + H+ [cytosol] + phosphate [cytosol]
   Genes: 445974.6.peg.258 and 445974.6.peg.259 and 445974.6.peg.260 and 445974.6.peg.261

10. L-alanyl-L-histidine transport via ABC system
   L-alanyl-L-histidine [extracellular space] + ATP [cytosol] + H2O [cytosol] → ADP [cytosol] + L-alanyl-L-histidine [cytosol] + H+ [cytosol] + phosphate [cytosol]
   Genes: 445974.6.peg.258 and 445974.6.peg.259 and 445974.6.peg.260 and 445974.6.peg.261

11. L-alanyl-L-leucine transport via ABC system
   L-alanyl-L-leucine [extracellular space] + ATP [cytosol] + H2O [cytosol] → ADP [cytosol] + L-alanyl-L-leucine [cytosol] + H+ [cytosol] + phosphate [cytosol]
   Genes: 445974.6.peg.258 and 445974.6.peg.259 and 445974.6.peg.260 and 445974.6.peg.261

12. L-alanyl-L-threonine transport via ABC system
   L-alanyl-L-threonine [extracellular space] + ATP [cytosol] + H2O [cytosol] → ADP [cytosol] + L-alanyl-L-threonine [cytosol] + H+ [cytosol] + phosphate [cytosol]
   Genes: 445974.6.peg.258 and 445974.6.peg.259 and 445974.6.peg.260 and 445974.6.peg.261

13. arbutin transport via PEP:Pyr PTS
   Arbutin [extracellular space] + Phosphoenolpyruvate [cytosol] → Arbutin 6-phosphate [cytosol] + Pyruvate [cytosol]
   Genes: 445974.6.peg.151 or 445974.6.peg.151 or 445974.6.peg.151 or 445974.6.peg.1624 or 445974.6.peg.1624 or 445974.6.peg.1624 or 445974.6.peg.198 or 445974.6.peg.198 or 445974.6.peg.198 or 445974.6.peg.2535 or 445974.6.peg.2535 or 445974.6.peg.2535 or 445974.6.peg.2705 or 445974.6.peg.2705 or 445974.6.peg.2705 or (445974.6.peg.379 and 445974.6.peg.380) or (445974.6.peg.891 and 445974.6.peg.894)

14. L-arabinose transport via ABC system, EC 3.6.3.17
   L-arabinose [extracellular space] + ATP [cytosol] + H2O [cytosol] → ADP [cytosol] + L-arabinose [cytosol] + H+ [cytosol] + phosphate [cytosol]
   Genes: 445974.6.peg.1038

15. Biotin transport via ABC system
   ATP [cytosol] + Biotin [extracellular space] + H2O [cytosol] → ADP [cytosol] + Biotin [cytosol] + H+ [cytosol] + phosphate [cytosol]
   Genes: 445974.6.2529_16.peg or 445974.6.2930_16.peg

16. calcium transport via ABC system, EC 3.6.3, 3.6.3.8
   ATP [cytosol] + calcium(2+) [extracellular space] + H2O [cytosol] → ADP [cytosol] + calcium(2+) [cytosol] + H+ [cytosol] + phosphate [cytosol]

17. cadmium transport out via ABC system, EC 3.6.3.3, 3.6.3.46
   ATP [cytosol] + Cadmium [cytosol] + H2O [cytosol] → ADP [cytosol] + Cadmium [extracellular space] + H+ [cytosol] + phosphate [cytosol]
   Genes: 445974.6.peg.1918 or 445974.6.peg.1931 or 445974.6.peg.2025

18. cellobiose transport via PEPPyr PTS
   cellobiose [extracellular space] + Phosphoenolpyruvate [cytosol] → 6-Phospho-beta-D-glucosyl-(1,4)-D-glucose [cytosol] + Pyruvate [cytosol]
   Genes: (445974.6.peg.1046 and 445974.6.peg.574) or 445974.6.peg.1063 or 445974.6.peg.147 or 445974.6.peg.1603 or 445974.6.peg.1629 or (445974.6.peg.1783 and 445974.6.peg.1784) or (445974.6.peg.1792 and 445974.6.peg.365 and 445974.6.peg.368) or (445974.6.peg.2413 and 445974.6.peg.2414) or (445974.6.peg.2684 and 445974.6.peg.2688) or 445974.6.peg.2718 or 445974.6.peg.2727 or 445974.6.peg.285 or (445974.6.peg.2925 and 445974.6.peg.327) or (445974.6.peg.2939 and 445974.6.peg.2940 and 445974.6.peg.2941 and 445974.6.peg.801 and 445974.6.peg.804) or 445974.6.peg.2991 or (445974.6.peg.3001 and 445974.6.peg.394 and 445974.6.peg.395 and 445974.6.peg.396) or (445974.6.peg.3005 and 445974.6.peg.3010) or 445974.6.peg.3075 or 445974.6.peg.417 or 445974.6.peg.504 or 445974.6.peg.541 or 445974.6.peg.671 or (445974.6.peg.699 and 445974.6.peg.701 and 445974.6.peg.702 and 445974.6.peg.703) or 445974.6.peg.713 or 445974.6.peg.843

19. L-cysteinylglycine transport via ABC system
   ATP [cytosol] + L-cysteinylglycine [extracellular space] + H2O [cytosol] → ADP [cytosol] + L-cysteinylglycine [cytosol] + H+ [cytosol] + phosphate [cytosol]
   Genes: 445974.6.peg.258 and 445974.6.peg.259 and 445974.6.peg.260 and 445974.6.peg.261

20. CO2 Transporter via Diffusion
   CO2 [extracellular space] ⇌ CO2 [cytosol]

21. cobalt transport in/out via permease (no H+)
   Co2+ [cytosol] ⇌ Co2+ [extracellular space]
   Genes: 445974.6.peg.2195

22. chromate transport out via proton antiport
   chromate [cytosol] + H+ [extracellular space] ⇌ chromate [extracellular space] + H+ [cytosol]
   Genes: 445974.6.peg.1099

23. Dextrin uptake via ABC transporter
   ATP [cytosol] + Dextrin [extracellular space] + H2O [cytosol] → ADP [cytosol] + Dextrin [cytosol] + H+ [cytosol] + phosphate [cytosol]

24. Gemcitabine (2,2-difluorodeoxycytidine) Purine nucleoside ABC transporter
   ATP [cytosol] + Gemcitabine [extracellular space] + H2O [cytosol] → ADP [cytosol] + Gemcitabine [cytosol] + H+ [cytosol] + phosphate [cytosol]

25. 2,2-Difluorodeoxyuridine export
   2,2-Difluorodeoxyuridine [cytosol] → 2,2-Difluorodeoxyuridine [extracellular space]

26. D-Lactate Transport via Proton Symport
   H+ [extracellular space] + D-lactate [extracellular space] ⇌ H+ [cytosol] + D-lactate [cytosol]

27. Ethanolamine transport in via proton symport
   Ethanolamine [extracellular space] + H+ [extracellular space] → Ethanolamine [cytosol] + H+ [cytosol]
   Genes: 445974.6.peg.2554

28. ethanol reversible transport via proton symport
   Ethanol [extracellular space] + H+ [extracellular space] ⇌ Ethanol [cytosol] + H+ [cytosol]

29. iron (II) transport via ABC system
   ATP [cytosol] + Fe2+ [extracellular space] + H2O [cytosol] → ADP [cytosol] + Fe2+ [cytosol] + H+ [cytosol] + phosphate [cytosol]
   Genes: 445974.6.peg.1934 or 445974.6.peg.2248 or 445974.6.peg.2641

30. iron (III) transport via ABC system, EC 3.6.3.30
   ATP [cytosol] + Fe3+ [extracellular space] + H2O [cytosol] → ADP [cytosol] + Fe3+ [cytosol] + H+ [cytosol] + phosphate [cytosol]

31. Ferrichrome transport via ABC module
   ATP [cytosol] + Ferrichrome [extracellular space] + H2O [cytosol] → ADP [cytosol] + Ferrichrome [cytosol] + H+ [cytosol] + phosphate [cytosol]
   Genes: 445974.6.peg.445

32. Folate Transport by ABCa11
   ATP [cytosol] + Folate [cytosol] + H2O [cytosol] → ADP [cytosol] + Folate [extracellular space] + H+ [cytosol] + phosphate [cytosol]
   Genes: 445974.6.1409_27.peg or 445974.6.1410_27.peg or 445974.6.1411_26.peg

33. formate transport via diffusion
   Formate [extracellular space] ⇌ Formate [cytosol]

34. D-fructose transport via PEP:Pyr PTS
   D-Fructose [extracellular space] + Phosphoenolpyruvate [cytosol] → D-Fructose 1-phosphate [cytosol] + Pyruvate [cytosol]
   Genes: (445974.6.peg.1042 and 445974.6.peg.1200 and 445974.6.peg.1945 and 445974.6.peg.2700 and 445974.6.peg.2701) or (445974.6.peg.1042 and 445974.6.peg.1945 and 445974.6.peg.2132) or (445974.6.peg.1042 and 445974.6.peg.1945 and 445974.6.peg.2132) or (445974.6.peg.1042 and 445974.6.peg.1945 and 445974.6.peg.2132) or (445974.6.peg.1042 and 445974.6.peg.1945 and 445974.6.peg.2546) or (445974.6.peg.1042 and 445974.6.peg.1945 and 445974.6.peg.2546) or (445974.6.peg.1042 and 445974.6.peg.1945 and 445974.6.peg.2546) or (445974.6.peg.1200 and 445974.6.peg.1945 and 445974.6.peg.2132) or (445974.6.peg.1200 and 445974.6.peg.1945 and 445974.6.peg.2132) or (445974.6.peg.1200 and 445974.6.peg.1945 and 445974.6.peg.2132) or (445974.6.peg.1200 and 445974.6.peg.1945 and 445974.6.peg.2546) or (445974.6.peg.1200 and 445974.6.peg.1945 and 445974.6.peg.2546) or (445974.6.peg.1200 and 445974.6.peg.1945 and 445974.6.peg.2546)

35. D-fructose transport in via proton symport reversible
   D-Fructose [extracellular space] + H+ [extracellular space] ⇌ D-Fructose [cytosol] + H+ [cytosol]

36. fumarate irreversible transport via symport
   Fumarate [extracellular space] + H+ [extracellular space] → Fumarate [cytosol] + H+ [cytosol]

37. D-galactose transport via ABC system, EC 3.6.3.17
   ATP [cytosol] + D-Galactose [extracellular space] + H2O [cytosol] → ADP [cytosol] + D-Galactose [cytosol] + H+ [cytosol] + phosphate [cytosol]

38. Galactose Transport (Uniport)
   D-Galactose [extracellular space] ⇌ D-Galactose [cytosol]

39. D-glucose transport via ABC system, EC 3.6.3.17
   ATP [cytosol] + D-glucose [extracellular space] + H2O [cytosol] → ADP [cytosol] + D-glucose [cytosol] + H+ [cytosol] + phosphate [cytosol]
   Genes: 445974.6.peg.1038

40. D-glucose transport via PEP:Pyr PTS
   D-glucose [extracellular space] + Phosphoenolpyruvate [cytosol] → D-Glucose 6-phosphate [cytosol] + Pyruvate [cytosol]
   Genes: 445974.6.peg.1360 or 445974.6.peg.1360 or 445974.6.peg.1360 or 445974.6.peg.1360 or 445974.6.peg.1622 or 445974.6.peg.1622 or 445974.6.peg.1622 or 445974.6.peg.1622 or 445974.6.peg.1622 or 445974.6.peg.1622 or 445974.6.peg.1672 or 445974.6.peg.2454 or 445974.6.peg.2454 or 445974.6.peg.49 or 445974.6.peg.49 or 445974.6.peg.49 or 445974.6.peg.49 or 445974.6.peg.49 or 445974.6.peg.49 or 445974.6.peg.501 or (445974.6.peg.659 and 445974.6.peg.662) or (445974.6.peg.897 and 445974.6.peg.900)

41. L-glutamate transport via proton symport, reversible
   L-glutamate [extracellular space] + H+ [extracellular space] ⇌ L-glutamate [cytosol] + H+ [cytosol]
   Genes: 445974.6.peg.1166 or 445974.6.peg.724

42. Glycyl-L-asparagine transport via ABC system
   ATP [cytosol] + Glycyl-L-asparagine [extracellular space] + H2O [cytosol] → ADP [cytosol] + Glycyl-L-asparagine [cytosol] + H+ [cytosol] + phosphate [cytosol]
   Genes: 445974.6.peg.258 and 445974.6.peg.259 and 445974.6.peg.260 and 445974.6.peg.261

43. Glycyl-L-aspartate transport via ABC system
   ATP [cytosol] + Glycyl-L-aspartate [extracellular space] + H2O [cytosol] → ADP [cytosol] + Glycyl-L-aspartate [cytosol] + H+ [cytosol] + phosphate [cytosol]
   Genes: 445974.6.peg.258 and 445974.6.peg.259 and 445974.6.peg.260 and 445974.6.peg.261

44. Glycine betaine transport via ABC system
   ATP [cytosol] + glycine betaine [extracellular space] + H2O [cytosol] → ADP [cytosol] + glycine betaine [cytosol] + H+ [cytosol] + phosphate [cytosol]
   Genes: 445974.6.peg.2610 or (445974.6.peg.3054 and 445974.6.peg.3055)

45. sn-Glycerol 3-phosphate transport via ABC system, EC 3.6.3.20
   ATP [cytosol] + Glycerol 3-phosphate [extracellular space] + H2O [cytosol] → ADP [cytosol] + Glycerol 3-phosphate [cytosol] + H+ [cytosol] + phosphate [cytosol]
   Genes: 445974.6.peg.1916

46. Gly-Cys ABC transporter
   ATP [cytosol] + Gly-Cys [extracellular space] + H2O [cytosol] → ADP [cytosol] + Gly-Cys [cytosol] + H+ [cytosol] + phosphate [cytosol]
   Genes: 445974.6.peg.258 and 445974.6.peg.259 and 445974.6.peg.260 and 445974.6.peg.261

47. Glycyl-L-glutamine transport via ABC system
   ATP [cytosol] + Glycyl-L-glutamine [extracellular space] + H2O [cytosol] → ADP [cytosol] + Glycyl-L-glutamine [cytosol] + H+ [cytosol] + phosphate [cytosol]
   Genes: 445974.6.peg.258 and 445974.6.peg.259 and 445974.6.peg.260 and 445974.6.peg.261

48. Glycyl-L-glutamate transport via ABC system
   ATP [cytosol] + Glycyl-L-glutamate [extracellular space] + H2O [cytosol] → ADP [cytosol] + Glycyl-L-glutamate [cytosol] + H+ [cytosol] + phosphate [cytosol]
   Genes: 445974.6.peg.258 and 445974.6.peg.259 and 445974.6.peg.260 and 445974.6.peg.261

49. Transport of Glycylleucine by the Apical Pept1 Amino Acid Transporters
   Glycylleucine [extracellular space] + H+ [extracellular space] → Glycylleucine [cytosol] + H+ [cytosol]
   Genes: 445974.6.peg.258 and 445974.6.peg.259 and 445974.6.peg.260 and 445974.6.peg.261

50. Glycyl-L-methionine transport via ABC system
   ATP [cytosol] + Glycyl-L-methionine [extracellular space] + H2O [cytosol] → ADP [cytosol] + Glycyl-L-methionine [cytosol] + H+ [cytosol] + phosphate [cytosol]
   Genes: 445974.6.peg.258 and 445974.6.peg.259 and 445974.6.peg.260 and 445974.6.peg.261

51. Glycyl-L-phenylalanine transport via ABC system
   ATP [cytosol] + Glycylphenylalanine [extracellular space] + H2O [cytosol] → ADP [cytosol] + Glycylphenylalanine [cytosol] + H+ [cytosol] + phosphate [cytosol]
   Genes: 445974.6.peg.258 and 445974.6.peg.259 and 445974.6.peg.260 and 445974.6.peg.261

52. Glycyl-L-proline transport via ABC system
   ATP [cytosol] + Glycylproline [extracellular space] + H2O [cytosol] → ADP [cytosol] + Glycylproline [cytosol] + H+ [cytosol] + phosphate [cytosol]
   Genes: 445974.6.peg.258 and 445974.6.peg.259 and 445974.6.peg.260 and 445974.6.peg.261

53. Glycyl-L-tyrosine transport via ABC system
   ATP [cytosol] + Glycyl-L-tyrosine [extracellular space] + H2O [cytosol] → ADP [cytosol] + Glycyl-L-tyrosine [cytosol] + H+ [cytosol] + phosphate [cytosol]
   Genes: 445974.6.peg.258 and 445974.6.peg.259 and 445974.6.peg.260 and 445974.6.peg.261

54. H2O Transport via Diffusion
   H2O [extracellular space] ⇌ H2O [cytosol]

55. Mercury (Hg+2) ABC transporter
   ATP [cytosol] + H2O [cytosol] + Hg2+ [cytosol] → ADP [cytosol] + H+ [cytosol] + Hg2+ [extracellular space] + phosphate [cytosol]
   Genes: 445974.6.peg.1918 or 445974.6.peg.1931 or 445974.6.peg.2025

56. Hypoxanthine Transport
   Hypoxanthine [extracellular space] ⇌ Hypoxanthine [cytosol]
   Genes: 445974.6.peg.2119

57. L-isoleucine reversible transport via proton symport
   H+ [extracellular space] + L-isoleucine [extracellular space] ⇌ H+ [cytosol] + L-isoleucine [cytosol]
   Genes: 445974.6.peg.2393

58. Lactulose transport via proton symport
   H+ [extracellular space] + Lactulose [extracellular space] ⇌ H+ [cytosol] + Lactulose [cytosol]

59. Lactose transport via PEP:Pyr PTS, EC 2.8.3.1
   Lactose [extracellular space] + Phosphoenolpyruvate [cytosol] → Lactose 6-phosphate [cytosol] + Pyruvate [cytosol]
   Genes: 445974.6.peg.2973 and 445974.6.peg.2974

60. L-leucine reversible transport via proton symport
   H+ [extracellular space] + L-leucine [extracellular space] ⇌ H+ [cytosol] + L-leucine [cytosol]
   Genes: 445974.6.peg.2393

61. L-Lactate Reversible Transport via Proton Symport
   H+ [extracellular space] + L-lactate [extracellular space] ⇌ H+ [cytosol] + L-lactate [cytosol]

62. maltose transport via ABC system, EC 3.6.3.19
   ATP [cytosol] + H2O [cytosol] + Maltose [extracellular space] → ADP [cytosol] + H+ [cytosol] + Maltose [cytosol] + phosphate [cytosol]
   Genes: 445974.6.peg.1038

63. maltose transport via PEP:Pyr PTS
   Maltose [extracellular space] + Phosphoenolpyruvate [cytosol] → Maltose 6-phosphate [cytosol] + Pyruvate [cytosol]
   Genes: (445974.6.peg.1042 and 445974.6.peg.1672 and 445974.6.peg.1945) or (445974.6.peg.1042 and 445974.6.peg.1945 and 445974.6.peg.501) or (445974.6.peg.1042 and 445974.6.peg.1945 and 445974.6.peg.659) or (445974.6.peg.1042 and 445974.6.peg.1945 and 445974.6.peg.897) or (445974.6.peg.1200 and 445974.6.peg.1672 and 445974.6.peg.1945) or (445974.6.peg.1200 and 445974.6.peg.1945 and 445974.6.peg.501) or (445974.6.peg.1200 and 445974.6.peg.1945 and 445974.6.peg.659) or (445974.6.peg.1200 and 445974.6.peg.1945 and 445974.6.peg.897)

64. mannotriose transport via ABC transporter
   ATP [cytosol] + H2O [cytosol] + mannotriose (beta-1,4) [extracellular space] → ADP [cytosol] + H+ [cytosol] + mannotriose (beta-1,4) [cytosol] + phosphate [cytosol]

65. mannose transport via ABC transporter
   ATP [cytosol] + H2O [cytosol] + D-Mannose [extracellular space] → ADP [cytosol] + H+ [cytosol] + D-Mannose [cytosol] + phosphate [cytosol]

66. D-mannose transport via PEP:Pyr PTS
   D-Mannose [extracellular space] + Phosphoenolpyruvate [cytosol] → D-Mannose 6-phosphate [cytosol] + Pyruvate [cytosol]
   Genes: (445974.6.peg.1042 and 445974.6.peg.1200 and 445974.6.peg.193 and 445974.6.peg.194 and 445974.6.peg.1945 and 445974.6.peg.195 and 445974.6.peg.196) or (445974.6.peg.1042 and 445974.6.peg.1200 and 445974.6.peg.1945 and 445974.6.peg.497 and 445974.6.peg.498 and 445974.6.peg.499) or (445974.6.peg.1042 and 445974.6.peg.1945 and 445974.6.peg.2699) or (445974.6.peg.1042 and 445974.6.peg.1945 and 445974.6.peg.2699) or (445974.6.peg.1042 and 445974.6.peg.1945 and 445974.6.peg.2699) or (445974.6.peg.1200 and 445974.6.peg.1945 and 445974.6.peg.2699) or (445974.6.peg.1200 and 445974.6.peg.1945 and 445974.6.peg.2699) or (445974.6.peg.1200 and 445974.6.peg.1945 and 445974.6.peg.2699)

67. Melibiose transport in via symport, reversible
   H+ [extracellular space] + Melibiose [extracellular space] ⇌ H+ [cytosol] + Melibiose [cytosol]
   Genes: 445974.6.peg.48

68. L-methionyl-L-alanine transport via ABC system
   ATP [cytosol] + H2O [cytosol] + L-methionyl-L-alanine [extracellular space] → ADP [cytosol] + H+ [cytosol] + L-methionyl-L-alanine [cytosol] + phosphate [cytosol]
   Genes: 445974.6.peg.258 and 445974.6.peg.259 and 445974.6.peg.260 and 445974.6.peg.261

69. D-methionine transport via ABC system
   ATP [cytosol] + H2O [cytosol] + D-Methionine [extracellular space] → ADP [cytosol] + H+ [cytosol] + D-Methionine [cytosol] + phosphate [cytosol]
   Genes: (445974.6.peg.1726 and 445974.6.peg.1727) or (445974.6.peg.2738 and 445974.6.peg.2739)

70. L-methionine S-oxide transport via ABC system
   ATP [cytosol] + H2O [cytosol] + L-Methionine Sulfoxide [extracellular space] → ADP [cytosol] + H+ [cytosol] + L-Methionine Sulfoxide [cytosol] + phosphate [cytosol]
   Genes: (445974.6.peg.1726 and 445974.6.peg.1727) or (445974.6.peg.2738 and 445974.6.peg.2739)

71. L-methionine R-oxide transport via ABC system
   ATP [cytosol] + H2O [cytosol] + L-methionine-R-sulfoxide [extracellular space] → ADP [cytosol] + H+ [cytosol] + L-methionine-R-sulfoxide [cytosol] + phosphate [cytosol]
   Genes: (445974.6.peg.1726 and 445974.6.peg.1727) or (445974.6.peg.2738 and 445974.6.peg.2739)

72. L-methionine transport via ABC system
   ATP [cytosol] + H2O [cytosol] + L-methionine [extracellular space] → ADP [cytosol] + H+ [cytosol] + L-methionine [cytosol] + phosphate [cytosol]
   Genes: 445974.6.1725_23.peg or 445974.6.1726_24.peg or 445974.6.1727_25.peg or 445974.6.2231_23.peg or 445974.6.2283_23.peg or 445974.6.2563_23.peg or 445974.6.2738_25.peg or 445974.6.2739_24.peg or 445974.6.2740_23.peg

73. manganese transport via ABC system, EC 3.6.3.35
   ATP [cytosol] + H2O [cytosol] + Mn2+ [extracellular space] → ADP [cytosol] + H+ [cytosol] + Mn2+ [cytosol] + phosphate [cytosol]

74. Nicotinic acid transport by proton symport reversible
   H+ [cytosol] + Nicotinate [cytosol] ⇌ H+ [extracellular space] + Nicotinate [extracellular space]

75. Sodium Proton Antiporter (H:Na Is 1:1)
   H+ [extracellular space] + Sodium [cytosol] ⇌ H+ [cytosol] + Sodium [extracellular space]
   Genes: 445974.6.peg.636 or 445974.6.peg.636

76. Transport of Ammonium ion, EC 3.2.1.18
   Ammonium [extracellular space] ⇌ Ammonium [cytosol]

77. O2 Transport (Diffusion)
   O2 [extracellular space] ⇌ O2 [cytosol]

78. Lead (Pb+2) ABC transporter
   ATP [cytosol] + H2O [cytosol] + Lead [cytosol] → ADP [cytosol] + H+ [cytosol] + Lead [extracellular space] + phosphate [cytosol]
   Genes: 445974.6.peg.1918 or 445974.6.peg.1931 or 445974.6.peg.2025

79. phosphate transport via ABC system, EC 3.6.3.27
   ATP [cytosol] + H2O [cytosol] + phosphate [extracellular space] → ADP [cytosol] + H+ [cytosol] + 2 phosphate [cytosol]
   Genes: 445974.6.peg.1555 and 445974.6.peg.1556 and 445974.6.peg.1557 and 445974.6.peg.1558

80. PIt7ir
   3 Sodium [extracellular space] + phosphate [extracellular space] → 3 Sodium [cytosol] + phosphate [cytosol]
   Genes: 445974.6.peg.2260 or 445974.6.peg.2598 or 445974.6.peg.2866 or 445974.6.peg.739

81. Pantothenate transport via ECF transporter
   ATP [cytosol] + H2O [cytosol] + (R)-Pantothenate [extracellular space] → ADP [cytosol] + H+ [cytosol] + phosphate [cytosol] + (R)-Pantothenate [cytosol]
   Genes: 445974.6.490.peg

82. L-proline transport via ABC system
   ATP [cytosol] + H2O [cytosol] + L-proline [extracellular space] → ADP [cytosol] + H+ [cytosol] + phosphate [cytosol] + L-proline [cytosol]
   Genes: 445974.6.peg.2610 or (445974.6.peg.3054 and 445974.6.peg.3055)

83. Putrescine-ABC transport, EC 3.6.3.31
   ATP [cytosol] + H2O [cytosol] + Putrescine [extracellular space] → ADP [cytosol] + H+ [cytosol] + phosphate [cytosol] + Putrescine [cytosol]
   Genes: 445974.6.peg.1374 and 445974.6.peg.1375 and 445974.6.peg.1376

84. Pyridoxine transport via ECF transporter
   ATP [cytosol] + H2O [cytosol] + Pyridoxine [extracellular space] → ADP [cytosol] + H+ [cytosol] + phosphate [cytosol] + Pyridoxine [cytosol]
   Genes: 445974.6.597_17.peg or 445974.6.733_18.peg

85. Transport of Pyridoxal
   Pyridoxal [extracellular space] ⇌ Pyridoxal [cytosol]

86. raffinose transport via ABC system (import)
   ATP [cytosol] + H2O [cytosol] + Raffinose [extracellular space] → ADP [cytosol] + H+ [cytosol] + phosphate [cytosol] + Raffinose [cytosol]

87. riboflavin transport in via proton symport reversible
   H+ [extracellular space] + Riboflavin [extracellular space] ⇌ H+ [cytosol] + Riboflavin [cytosol]
   Genes: 445974.6.peg.118

88. Riboflavin Transport (ATP Dependent)
   ATP [cytosol] + H2O [cytosol] + Riboflavin [extracellular space] → ADP [cytosol] + H+ [cytosol] + phosphate [cytosol] + Riboflavin [cytosol]
   Genes: 445974.6.118.peg

89. salicin transport via PEP:Pyr PTS
   Phosphoenolpyruvate [cytosol] + Salicin [extracellular space] → Pyruvate [cytosol] + Salicin 6-phosphate [cytosol]
   Genes: 445974.6.peg.151 or 445974.6.peg.151 or 445974.6.peg.151 or 445974.6.peg.1624 or 445974.6.peg.1624 or 445974.6.peg.1624 or 445974.6.peg.198 or 445974.6.peg.198 or 445974.6.peg.198 or 445974.6.peg.2535 or 445974.6.peg.2535 or 445974.6.peg.2535 or 445974.6.peg.2705 or 445974.6.peg.2705 or 445974.6.peg.2705 or (445974.6.peg.379 and 445974.6.peg.380) or (445974.6.peg.891 and 445974.6.peg.894)

90. sulfate transport in via proton symport
   H+ [extracellular space] + sulfate [extracellular space] ⇌ H+ [cytosol] + sulfate [cytosol]
   Genes: 445974.6.peg.2581

91. spermidine transport via ABC system, EC 3.6.3.31
   ATP [cytosol] + H2O [cytosol] + Spermidine [extracellular space] → ADP [cytosol] + H+ [cytosol] + phosphate [cytosol] + Spermidine [cytosol]
   Genes: 445974.6.peg.1374 and 445974.6.peg.1375 and 445974.6.peg.1376

92. stachyose transport via ABC system (import)
   ATP [cytosol] + H2O [cytosol] + Stachyose [extracellular space] → ADP [cytosol] + H+ [cytosol] + phosphate [cytosol] + Stachyose [cytosol]

93. succinate transport via proton symport
   H+ [extracellular space] + Succinate [extracellular space] ⇌ H+ [cytosol] + Succinate [cytosol]

94. sucrose transport via PEP:Pyr PTS, EC 2.7.1.69
   Phosphoenolpyruvate [cytosol] + Sucrose [extracellular space] → Pyruvate [cytosol] + Sucrose 6-phosphate [cytosol]
   Genes: (445974.6.peg.1003 and 445974.6.peg.1042 and 445974.6.peg.1945) or (445974.6.peg.1003 and 445974.6.peg.1200 and 445974.6.peg.1945)

95. thiamine transport via ABC system
   ATP [cytosol] + H2O [cytosol] + Thiamin [extracellular space] → ADP [cytosol] + H+ [cytosol] + phosphate [cytosol] + Thiamin [cytosol]
   Genes: 445974.6.2062.peg

96. trehalose transport via PEP:Pyr PTS, EC 2.7.1.69
   Phosphoenolpyruvate [cytosol] + Trehalose [extracellular space] → Pyruvate [cytosol] + alpha,alpha-Trehalose 6-phosphate [cytosol]
   Genes: (445974.6.peg.1042 and 445974.6.peg.1945 and 445974.6.peg.963) or (445974.6.peg.1200 and 445974.6.peg.1945 and 445974.6.peg.963)

97. L-tryptophan transport in via ABC transporter
   ATP [cytosol] + H2O [cytosol] + L-tryptophan [extracellular space] → ADP [cytosol] + H+ [cytosol] + phosphate [cytosol] + L-tryptophan [cytosol]
   Genes: 445974.6.825_14.peg or 445974.6.826_15.peg or 445974.6.827_16.peg

98. uracil transport in via proton symport
   H+ [extracellular space] + uracil [extracellular space] → H+ [cytosol] + uracil [cytosol]
   Genes: 445974.6.peg.2935

99. L-valine reversible transport via proton symport
   H+ [extracellular space] + L-valine [extracellular space] ⇌ H+ [cytosol] + L-valine [cytosol]
   Genes: 445974.6.peg.2393

100. xanthine transport in via proton symport
   H+ [extracellular space] + Xanthine [extracellular space] → H+ [cytosol] + Xanthine [cytosol]
   Genes: 445974.6.1131.peg

101. zinc transport via ABC system, EC 3.6.3.5
   ATP [cytosol] + H2O [cytosol] + Zinc [extracellular space] → ADP [cytosol] + H+ [cytosol] + phosphate [cytosol] + Zinc [cytosol]

102. Major Facilitator (Mfs) Tcdb:2.A.18.6.3
   L-glutamate [extracellular space] + Sodium [extracellular space] → L-glutamate [cytosol] + Sodium [cytosol]
   Genes: 445974.6.peg.1166 or 445974.6.peg.724

103. Major Facilitator(MFS) TCDB:2.A.1.14.6
   Chloride [extracellular space] ⇌ Chloride [cytosol]
   Genes: 445974.6.peg.1065

104. 7-Aminoclonazepam transport, reversible, hypothetical reaction
   7-Aminoclonazepam [extracellular space] ⇌ 7-Aminoclonazepam [cytosol]

105. 7-Amino Nitrozepam transport, reversible, hypothetical reaction
   7-Amino Nitrozepam [extracellular space] ⇌ 7-Amino Nitrozepam [cytosol]

106. Chloramphenicol transport, reversible, hypothetical reaction
   Chloramphenicol [extracellular space] ⇌ Chloramphenicol [cytosol]

107. Clonazepam transport, reversible, hypothetical reaction
   Clonazepam [extracellular space] ⇌ Clonazepam [cytosol]

108. Nitrosochloramphenicol transport, reversible, hypothetical reaction
   Nitrosochloramphenicol [extracellular space] ⇌ Nitrosochloramphenicol [cytosol]

109. Nitrazepam transport, reversible, hypothetical reaction
   Nitrazepam, Benzalin, Neozepam [extracellular space] ⇌ Nitrazepam, Benzalin, Neozepam [cytosol]

110. Copper transport via ABC system, EC 3.6.3.4
   ATP [cytosol] + Cu2+ [extracellular space] + H2O [cytosol] → ADP [cytosol] + Cu2+ [cytosol] + H+ [cytosol] + phosphate [cytosol]
   Genes: 445974.6.peg.1918 or 445974.6.peg.1931 or 445974.6.peg.2025 or 445974.6.peg.2257

111. Copper export via ATPase, EC 3.6.3, 3.6.3.4
   ATP [cytosol] + Cu2+ [cytosol] + H2O [cytosol] → ADP [cytosol] + Cu2+ [extracellular space] + H+ [cytosol] + phosphate [cytosol]
   Genes: 445974.6.peg.1918 or 445974.6.peg.1931 or 445974.6.peg.2025 or 445974.6.peg.2257

112. H+/K+ Gastric/Non-Gastric P-ATPase And ABC ATPase, EC 3.6.3.10, 3.6.3.12
   ATP [cytosol] + H2O [cytosol] + potassium [extracellular space] → ADP [cytosol] + H+ [extracellular space] + potassium [cytosol] + phosphate [cytosol]
   Genes: 445974.6.peg.683 and 445974.6.peg.684 and 445974.6.peg.685

113. potassium transport via uniport reversible (facilitated diffusion)
   potassium [extracellular space] ⇌ potassium [cytosol]

114. potassium proton antiporter irreversible
   H+ [extracellular space] + potassium [cytosol] → H+ [cytosol] + potassium [extracellular space]
   Genes: (445974.6.peg.1187 and 445974.6.peg.1188) or (445974.6.peg.1239 and 445974.6.peg.1240 and 445974.6.peg.1241 and 445974.6.peg.1242) or 445974.6.peg.437

115. magnesium transport via ABC system, EC 3.6.3.2
   ATP [cytosol] + H2O [cytosol] + magnesium [extracellular space] → ADP [cytosol] + H+ [cytosol] + magnesium [cytosol] + phosphate [cytosol]

116. magnesium transport in/out via permease (no H+)
   magnesium [cytosol] ⇌ magnesium [extracellular space]
   Genes: 445974.6.peg.2054 or 445974.6.peg.2195 or 445974.6.peg.715